AGORA2 Salmonella enterica subsp enterica serovar Montevideo str 414877: Propanoate metabolism
Organism: Salmonella enterica subsp enterica serovar Montevideo str 414877
16 reactions and 37 genes.

reaction | equation | compartment | EC | gene rule | PMID
12PPDSDH: S Propane 1 2 diol dehydratase | (S)-propane-1,2-diol → H2O + Propanal | cytosol | 4.2.1.28 | (SEEM877_RS30720 or WP_001256884.1) or (SEEM877_RS30710 or WP_001090597.1) or (WP_000405048.1 or SEEM877_RS30715) | -
2HBO: 2-Hydroxybutyrate:NAD+ Oxidoreductase | 2-Hydroxybutyrate + NAD+ ⇌ 2-Oxobutanoate + H+ + NADH | cytosol | 1.1.1.27 | SEEM877_RS25170 | -
OBTFL: 2-Oxobutanoate formate lyase | 2-Oxobutanoate + CoA → Formate + Propanoyl-CoA | cytosol | 2.3.1.54 | (SEEM877_RS39930 or SEEM877_RS24550 or SEEM877_RS39495) or SEEM877_RS24550 | -
MCITS: 2-Methylcitrate Synthase | H2O + Oxaloacetate + Propanoyl-CoA → 2-methylcitrate(3-) + CoA + H+ | cytosol | 2.3.3.5 | (SEEM877_RS44080 or WP_001285878.1) or SEEM877_RS33395 | -
MCITD: 2-methylcitrate dehydratase | 2-methylcitrate(3-) → (Z)-but-2-ene-1,2,3-tricarboxylate + H2O | cytosol | 4.2.1.79 | SEEM877_RS44075 or WP_000107081.1 | -
MICITD: 2-methylisocitrate dehydratase | (Z)-but-2-ene-1,2,3-tricarboxylate + H2O → (2S,3R)-3-hydroxybutane-1,2,3-tricarboxylate | cytosol | 4.2.1.99 | - | -
MCITL2: methylisocitrate lyase | (2S,3R)-3-hydroxybutane-1,2,3-tricarboxylate ⇌ Pyruvate + Succinate | cytosol | 4.1.3.30 | SEEM877_RS44085 or WP_000052223.1 | -
MALCOAPYRCT: Malonyl CoA pyruvate carboxytransferase | Malonyl-CoA + Pyruvate ⇌ Acetyl-CoA + Oxaloacetate | cytosol | - | SEEM877_RS34665 | -
PYRCT: S 2 Methyl 3 oxopropanoyl CoA pyruvate carboxyltransferase | (S)-methylmalonyl-CoA(5-) + Pyruvate ⇌ Oxaloacetate + Propanoyl-CoA | cytosol | - | SEEM877_RS34665 | -
PTA2: Phosphate acetyltransferase | phosphate + Propanoyl-CoA → CoA + Propanoyl phosphate | cytosol | 2.3.1.8 | WP_000086692.1 or SEEM877_RS27900 or WP_000582934.1 | -
PPAKr: Propionate kinase | ADP + Propanoyl phosphate ⇌ ATP + Propionate | cytosol | 2.7.2.1 | (SEEM877_RS24545 or WP_000120646.1 or WP_000095689.1 or SEEM877_RS27895) or (WP_001001855.1 or SEEM877_RS24545) or SEEM877_RS30635 or (WP_001001855.1 or SEEM877_RS24545) | -
ACCOAL: Acetate Coenzyme A Ligase (ADP-Forming) | ATP + CoA + Propionate → ADP + phosphate + Propanoyl-CoA | cytosol | 6.2.1.13 | (WP_000010208.1 or SEEM877_RS44070) and (SEEM877_RS33730 or WP_000083873.1) | -
ACS2: Acetyl Coenzyme A Synthase (Propionate) | ATP + CoA + Propionate → AMP + Propanoyl-CoA + Diphosphate | cytosol | 6.2.1.17 | WP_000010208.1 or SEEM877_RS44070 | -
3HPPD: 3-Hydroxypropionate Dehydrogenase | 3-hydroxypropionate + NAD+ ⇌ H+ + 3-oxopropanoate + NADH | cytosol | 1.1.1.59 | SEEM877_RS37760 | -
MMSAD5: 3-Oxopropanoate:NADP+ oxidoreductase (decarboxylating, CoA-acetylating) | CoA + 3-oxopropanoate + NADP+ ⇌ H+ + Malonyl-CoA + NADPH | cytosol | - | WP_001289142.1 or WP_000799940.1 or SEEM877_RS26010 | -
AACOAT: Acetoacetyl Coenzyme A:Acetate Coa-Transferase | Acetoacetate + ATP + CoA → Acetoacetyl-CoA + AMP + Diphosphate | cytosol | 6.2.1.16 | unknown gene and (SEEM877_RS27225 or WP_000758418.1) | -

Genes: SEEM877_RS30720, WP_001256884.1, SEEM877_RS30710, WP_001090597.1, WP_000405048.1, SEEM877_RS30715, SEEM877_RS25170, SEEM877_RS37760, SEEM877_RS27225, WP_000758418.1, WP_000010208.1, SEEM877_RS44070, SEEM877_RS33730, WP_000083873.1, SEEM877_RS34665, SEEM877_RS44075, WP_000107081.1, SEEM877_RS44085, WP_000052223.1, SEEM877_RS44080, WP_001285878.1, SEEM877_RS33395, WP_001289142.1, WP_000799940.1, SEEM877_RS26010, SEEM877_RS39930, SEEM877_RS24550, SEEM877_RS39495, SEEM877_RS24545, WP_000120646.1, WP_000095689.1, SEEM877_RS27895, WP_001001855.1, SEEM877_RS30635, WP_000086692.1, SEEM877_RS27900, WP_000582934.1